Cardiolipin Biosynthesis CL(18:4(6Z,9Z,12Z,15Z)/18:1(9Z)/18:0/22:6(4Z,7Z,10Z,13Z,16Z,19Z)) (SMP0297778)

Organism: Mus musculus
Category: Metabolite Pathway / Metabolic

Summary
Cardiolipin (CL) is an important component of the inner mitochondrial membrane where it constitutes about 20% of the total lipid composition. It is essential for the optimal function of numerous enzymes that are involved in mitochondrial energy metabolism (Wikipedia). Cardiolipin biosynthesis occurs mainly in the mitochondria, but there also exists an alternative synthesis route for CDP-diacylglycerol that takes place in the endoplasmic reticulum. This second route may supplement this pathway. All membrane-localized enzymes are coloured dark green in the image. First, dihydroxyacetone phosphate (or glycerone phosphate) from glycolysis is used by the cytosolic enzyme glycerol-3-phosphate dehydrogenase [NAD(+)] to synthesize sn-glycerol 3-phosphate. Second, the mitochondrial outer membrane enzyme glycerol-3-phosphate acyltransferase esterifies an acyl-group to the sn-1 position of sn-glycerol 3-phosphate to form 1-acyl-sn-glycerol 3-phosphate (lysophosphatidic acid or LPA). Third, the enzyme 1-acyl-sn-glycerol-3-phosphate acyltransferase converts LPA into phosphatidic acid (PA or 1,2-diacyl-sn-glycerol 3-phosphate) by esterifying an acyl-group to the sn-2 position of the glycerol backbone. PA is then transferred to the inner mitochondrial membrane to continue cardiolipin synthesis. Fourth, magnesium-dependent phosphatidate cytidylyltransferase catalyzes the conversion of PA into CDP-diacylglycerol. Fifth, CDP-diacylglycerol--glycerol-3-phosphate 3-phosphatidyltransferase synthesizes phosphatidylglycerophosphate (PGP). Sixth, phosphatidylglycerophosphatase and protein-tyrosine phosphatase dephosphorylates PGP to form phosphatidylglycerol (PG). Last, cardiolipin synthase catalyzes the synthesis of cardiolipin by transferring a phosphatidyl group from a second CDP-diacylglycerol to PG. It requires a divalent metal cation cofactor.

References
PMID 3027100, PMID 3755721, PMID 3015943, PMID 1721057, PMID 16682971, PMID 16141072